lane122s000517_bin.2.s (franciscozorrilla/soil_auxo): Anaplerotic Reactions
Organism: an organism or community that the file does not name
5 reactions and 6 genes.
The model file names no subsystems; reactions are grouped by the subsystem or pathway that their identifiers have in BiGG, VMH, KEGG or MetaCyc, so a group may be only a fragment of its pathway.

reaction | equation | compartment | EC | gene rule | PMID
Isocitrate lyase | Isocitrate => Glyoxylate + Succinate | cytosol | 4.1.3.1 | NODE_2_length_1032879_cov_67_235151_377 | -
Malic enzyme (NADP) | L-Malate + NADP+ => CO2 + NADPH + Pyruvate | cytosol | 1.1.1.40 | NODE_1_length_1116566_cov_69_660755_430 | -
Inorganic diphosphatase | H2O + Diphosphate => H+ + 2 Phosphate | cytosol | 3.6.1.1 | NODE_1_length_1116566_cov_69_660755_707 or NODE_2_length_1032879_cov_67_235151_489 or NODE_3_length_535784_cov_72_801100_215 | -
Inorganic triphosphatase | H2O + Inorganic triphosphate => H+ + Phosphate + Diphosphate | cytosol | 3.6.1.25 | NODE_1_length_1116566_cov_69_660755_707 or NODE_2_length_1032879_cov_67_235151_489 | -
Phosphoenolpyruvate carboxykinase | ATP + Oxaloacetate => ADP + CO2 + Phosphoenolpyruvate | cytosol | 4.1.1.49 | NODE_3_length_535784_cov_72_801100_74 | -